One subsystem of NT5021 (franciscozorrilla/melanie_screen_GEMs), a genome-scale metabolic model of an organism or community that the file does not name: 12 reactions and 9 genes.
The model file names no subsystems; reactions are grouped by the subsystem or pathway that their identifiers have in BiGG, VMH, KEGG or MetaCyc, so a group may be only a fragment of its pathway.

reaction | equation | compartment | EC | gene rule | PMID
Aspartate kinase | L-Aspartate + ATP <-> 4-Phospho-L-aspartate + ADP | cytosol | 2.7.2.4 | NZ_AP021898_1_2156 | -
Aspartate-semialdehyde dehydrogenase | L-Aspartate 4-semialdehyde + NADP+ + Phosphate <-> 4-Phospho-L-aspartate + H+ + NADPH | cytosol | 1.2.1.11 | NZ_AP021898_1_1381 | -
L-allo-threonine dehydrogenase | L-Allo-threonine + NADP+ <-> L-2-Amino-3-oxobutanoate + H+ + NADPH | cytosol | 1.1.1.381 | NZ_AP021898_1_412 | -
Homoserine dehydrogenase (NADPH) | L-Homoserine + NADP+ <-> L-Aspartate 4-semialdehyde + H+ + NADPH | cytosol | 1.1.1.3 | NZ_AP021898_1_2155 | -
Dihydrodipicolinate synthase | L-Aspartate 4-semialdehyde + Pyruvate -> 2,3-Dihydrodipicolinate + H+ + 2 H2O | cytosol | - | NZ_AP021898_1_267 | -
Dihydrodipicolinate reductase (NADPH) | 2,3-Dihydrodipicolinate + H+ + NADPH -> NADP+ + 2,3,4,5-Tetrahydrodipicolinate | cytosol | 1.3.1.26 | NZ_AP021898_1_266 | -
Tetrahydrodipicolinate succinylase | H2O + Succinyl-CoA + 2,3,4,5-Tetrahydrodipicolinate -> CoA + N-Succinyl-2-L-amino-6-oxoheptanedioate | cytosol | 2.3.1.117 | NZ_AP021898_1_701 | -
Succinyldiaminopimelate transaminase | 2-Oxoglutarate + N-Succinyl-LL-2,6-diaminoheptanedioate <-> L-Glutamate + N-Succinyl-2-L-amino-6-oxoheptanedioate | cytosol | 2.6.1.17 | - | -
Succinyl-diaminopimelate desuccinylase | H2O + N-Succinyl-LL-2,6-diaminoheptanedioate -> LL-2,6-Diaminoheptanedioate + Succinate | cytosol | 3.5.1.18 | - | -
Diaminopimelate epimerase | LL-2,6-Diaminoheptanedioate <-> Meso-2,6-Diaminoheptanedioate | cytosol | 5.1.1.7 | NZ_AP021898_1_48 | -
Diaminopimelate decarboxylase | Meso-2,6-Diaminoheptanedioate + H+ -> CO2 + L-Lysine | cytosol | 4.1.1.20 | NZ_AP021898_1_984 | -
Threonine synthase | H2O + O-Phospho-L-homoserine -> Phosphate + L-Threonine | cytosol | 4.2.3.1 | - | -

Genes: NZ_AP021898_1_1381, NZ_AP021898_1_2156, NZ_AP021898_1_412, NZ_AP021898_1_984, NZ_AP021898_1_48, NZ_AP021898_1_266, NZ_AP021898_1_267, NZ_AP021898_1_2155, NZ_AP021898_1_701

Subsystem: Threonine and Lysine Metabolism